One subsystem of CS_La_W_Cu_mxalafor_bd (mkulyashov/20ZR_CS_GSM_model_mSystems), a genome-scale metabolic model of an organism or community that the file does not name: 8 reactions and 9 genes.
The model file names no subsystems; reactions are grouped by the subsystem or pathway that their identifiers have in BiGG, VMH, KEGG or MetaCyc, so a group may be only a fragment of its pathway.

reaction | equation | compartment | EC | gene rule | PMID
glucose 6-phosphate dehydrogenase | D-glucose 6-phosphate + NADP+ → H+ + 6-phospho D-glucono-1,5-lactone + NADPH | cytosol | 1.1.1.363, 1.1.1.49 | MEALZ_4018 or MEALZ_3918 | -
6-phosphogluconolactonase | H2O + 6-phospho D-glucono-1,5-lactone → H+ + 6-phospho D-gluconate | cytosol | 3.1.1.31 | MEALZ_3856 | -
6-phosphogluconate dehydratase | 6-phospho D-gluconate → H2O + 2-dehydro-3-deoxy-D-gluconate-6-phosphate | cytosol | 4.2.1.12 | MEALZ_1363 | -
2-dehydro-3-deoxy-phosphogluconate aldolase | H+ + 2-dehydro-3-deoxy-D-gluconate-6-phosphate → D-glyceraldehyde 3-phosphate + pyruvate-B | cytosol | 4.1.2.14, 4.1.2.55 | MEALZ_1362 | -
transketolase 2 | D-fructose 6-phosphate + D-glyceraldehyde 3-phosphate → D-erythrose 4-phosphate + D-xylulose 5-phosphate | cytosol | 2.2.1.1 | MEALZ_3951 | -
transaldolase | D-fructose 6-phosphate + D-erythrose 4-phosphate → D-glyceraldehyde 3-phosphate + D-sedoheptulose 7-phosphate | cytosol | 2.2.1.2 | MEALZ_3948 | -
transketolase 1 | D-glyceraldehyde 3-phosphate + D-sedoheptulose 7-phosphate → D-xylulose 5-phosphate + D-ribose 5-phosphate | cytosol | 2.2.1.1 | MEALZ_3951 | -
ribose 5-phosphate isomerase | D-ribose 5-phosphate → D-ribulose 5-phosphate | cytosol | 5.3.1.6 | MEALZ_3436 or MEALZ_1472 | -

Subsystem: Pentose phosphate pathway